HOT1A3_5OrMore_nogap_model_SEED_model (wosnat/HOT1A3-model): Porphyrin and chlorophyll metabolism
Organism: an organism or community that the file does not name
11 reactions and 10 genes.
The model file names no subsystems; reactions are grouped by the subsystem or pathway that their identifiers have in BiGG, VMH, KEGG or MetaCyc, so a group may be only a fragment of its pathway.

1. protoheme ferro lyase protoporphyrin forming, EC 4.99.1.1
   Protoporphyrin + Fe2+ ⇌ Heme + 2 H+  (cytosol_0)
   Genes: ACZ81_RS18275

2. Uroporphyrinogen I carboxy-lyase, EC 4.1.1.37
   4 H+ + UroporphyrinogenI → 4 CO2 + CoproporphyrinogenI  (cytosol_0)
   Genes: ACZ81_RS18340

3. 5 aminolevulinate hydro lyase adding 5 aminolevulinate and cyclizing porphobilinogen forming, EC 4.2.1.24
   2 5-Aminolevulinate → 2 H2O + H+ + Porphobilinogen  (cytosol_0)
   Genes: ACZ81_RS02270

4. porphobilinogen 4 2 carboxyethyl 3 carboxymethylpyrrol 2 ylmethyltransferase hydrolysing, EC 2.5.1.61, 4.3.1.8
   H2O + 4 Porphobilinogen → 4 NH3 + Hydroxymethylbilane  (cytosol_0)
   Genes: ACZ81_RS00520

5. (S)-4-Amino-5-oxopentanoate 4,5-aminomutase, EC 5.4.3.8
   5-Aminolevulinate ⇌ L-Glutamate1-semialdehyde  (cytosol_0)
   Genes: ACZ81_RS01840

6. L glutamate semialdehyde NADP plus oxidoreductaseL glutamyl tRNAGlu forming, EC 1.2.1.70
   NADPH + H+ + L-Glutamyl-tRNA-Glu ⇌ NADP + L-Glutamate1-semialdehyde + tRNA-Glu  (cytosol_0)
   Genes: ACZ81_RS07325

7. L-Glutamate:tRNA(Glu) ligase (AMP-forming), EC 6.1.1.17, 6.1.1.24
   ATP + L-Glutamate + tRNA-Glu → PPi + AMP + H+ + L-Glutamyl-tRNA-Glu  (cytosol_0)
   Genes: ACZ81_RS06785

8. ATP:cobinamide Cobeta-adenosyltransferase, EC 2.5.1.17
   ATP + H+ + Cobinamide → Triphosphate + Adenosyl cobinamide  (cytosol_0)
   Genes: ACZ81_RS08145

9. Uroporphyrinogen-III carboxy-lyase, EC 4.1.1.37
   4 H+ + UroporphyrinogenIII → 4 CO2 + CoproporphyrinogenIII  (cytosol_0)
   Genes: ACZ81_RS18340

10. coproporphyrinogen III S adenosyl L methionine oxidoreductasedecarboxylating, EC 1.3.98.3, 1.3.99.22
   2 S-Adenosyl-L-methionine + CoproporphyrinogenIII → 2 CO2 + 2 L-Methionine + ProtoporphyrinogenIX + 2 5'-Deoxyadenosine  (cytosol_0)
   Genes: ACZ81_RS11325

11. Coproporphyrinogen:oxygen oxidoreductase(decarboxylating), EC 1.3.3.3
   O2 + 2 H+ + CoproporphyrinogenIII → 2 H2O + 2 CO2 + ProtoporphyrinogenIX  (cytosol_0)
   Genes: ACZ81_RS00130

Genes: ACZ81_RS18275, ACZ81_RS18340, ACZ81_RS00520, ACZ81_RS06785, ACZ81_RS02270, ACZ81_RS01840, ACZ81_RS11325, ACZ81_RS08145, ACZ81_RS00130, ACZ81_RS07325